Sulfur relay system - Methanobacterium sp. BRmetb2
KEGG pathway mett04122
Organism: Methanobacterium sp. BRmetb2 (Prokaryotes > Archaea > Methanobacteriota > Methanobacterium)
The steps and any description are KEGG's general ones. This genome's genes are matched to them by orthology.
Class: Genetic Information Processing > Folding, sorting and degradation

Ubiquitin and ubiquitin-like proteins (Ubls) are signalling messengers that control many cellular functions, such as cell proliferation, apoptosis, and DNA repair. It is suggested that Ub-protein modification evolved from prokaryotic sulfurtransfer systems. Molybdenum cofactor (Moco) and thiamin are sulfur-containing cofactors whose biosynthesis includes a key sulfur transfer step that uses unique sulfur carrier proteins, MoaD and ThiS. Ubiquitin, MoaD, and ThiS are all structurally related proteins whose C-termini are activated through adenylation by homologous E1-like enzymes. s2T biosynthesis may share similar chemistry with Moco and thiamin synthesis. In Saccharomyces cerevisiae, Urm1 and Uba4 function as part of a ubl protein conjugation system, though they have sequence homology to bacterial sulfur-transfer enzymes and the ability to function in sulfur transfer.

## Genes
- CIT01_07635: sulfurtransferase [K01011; EC 2.8.1.1, 2.8.1.2]
- CIT01_09940: molybdenum cofactor biosynthesis protein MoaE [K03635; EC 2.8.1.12]
- CIT01_06240: GTP 3',8-cyclase MoaA [K03639; EC 4.1.99.22]
- CIT01_06430: molybdopterin biosynthesis protein MoeB [K21029; EC 2.7.7.80]
- CIT01_01825: cyclic pyranopterin monophosphate synthase MoaC [K03637; EC 4.6.1.17]
- CIT01_08355: molybdenum cofactor biosynthesis protein [K03638; EC 2.7.7.75]
- thiI (CIT01_07100): tRNA 4-thiouridine(8) synthase ThiI [K03151; EC 2.8.1.4]
- CIT01_07450: thiamine biosynthesis protein ThiS [K03154]
